One subsystem of Path2Models BMID000000140562, a genome-scale metabolic model of Geobacter sulfurreducens (strain ATCC 51573 / DSM 12127 / PCA): 20 reactions and 18 genes.
The model assigns no subsystems; reactions are grouped by the KEGG pathway of their KEGG reaction, so a group may be only a fragment of its pathway. Arrows are two-way because the pipeline did not curate directions.

reaction | equation | compartment | EC | gene rule | PMID
L-aspartate:oxygen oxidoreductase | H(+) + hydrogen peroxide + Iminoaspartate <=> dioxygen + L-aspartate(1-) | intracellular | 1.4.3.16 | GSU1827 or MetaCyc_GH27_1855_MONOMER | -
L-aspartate:NADP+ oxidoreductase (deaminating) | H(+) + H(+) + Iminoaspartate + NADPH <=> L-aspartate(1-) + NADP(+) | intracellular | 1.4.1.21 | GSU1827 | -
L-aspartate:NAD+ oxidoreductase (deaminating) | H(+) + H(+) + NADH(2-) + Iminoaspartate <=> L-aspartate(1-) + NAD(+) | intracellular | 1.4.1.21 | GSU1827 | -
deamido-NAD+:ammonia ligase (AMP-forming) | H(+) + diphosphate(3-) + AMP + NAD(+) <=> NH4(+) + ATP + deamido-NAD(2-) | intracellular | 6.3.1.5, 6.3.5.1 | GSU0652 or MetaCyc_GH27_655_MONOMER | -
Deamino-NAD+ nucleotidohydrolase | H2O + deamido-NAD(2-) <=> 2 H(+) + AMP + nicotinate beta-D-ribonucleotide | intracellular | 3.6.1.22, 3.6.1.9 | GSU1044 | -
Nicotinate-nucleotide:pyrophosphate phosphoribosyltransferase (carboxylating) | 2 H(+) + 5-phosphoribosyl diphosphate + quinolinate(2-) <=> diphosphate(3-) + CO(2) + nicotinate beta-D-ribonucleotide | intracellular | 2.4.2.19 | GSU1936 or MetaCyc_GH27_1966_MONOMER | -
Nicotinate D-ribonucleotide phosphohydrolase | nicotinate beta-D-ribonucleotide + H2O <=> beta-D-ribosylnicotinate + phosphate | intracellular | 3.1.3.5 | GSU1523 | -
ATP:nicotinamide-nucleotide adenylyltransferase | H(+) + nicotinate beta-D-ribonucleotide + ATP <=> diphosphate(3-) + deamido-NAD(2-) | intracellular | 2.7.7.1, 2.7.7.18 | GSU3210 or MetaCyc_GH27_3251_MONOMER | -
Deamido-NAD+:L-glutamine amido-ligase (AMP-forming) | H2O + ATP + deamido-NAD(2-) + L-glutamine zwitterion <=> H(+) + diphosphate(3-) + AMP + NAD(+) + L-glutamate | intracellular | 6.3.1.5, 6.3.5.1 | GSU0652 or MetaCyc_GH27_655_MONOMER | -
NAD+ phosphohydrolase | H2O + NAD(+) <=> 2 H(+) + AMP + beta-nicotinamide D-ribonucleotide | intracellular | 3.6.1.22, 3.6.1.9, 6.5.1.2 | GSU1044 | -
ATP:nicotinamide-nucleotide adenylyltransferase | H(+) + ATP + beta-nicotinamide D-ribonucleotide <=> diphosphate(3-) + NAD(+) | intracellular | 2.7.7.1, 2.7.7.18 | GSU3210 | -
ATP:NAD+ 2'-phosphotransferase | H(+) + NADP(+) + ADP <=> ATP + NAD(+) | intracellular | 2.7.1.23 | GSU2065 or MetaCyc_GH27_2095_MONOMER | -
NADPH:NAD+ oxidoreductase | NADPH + NAD(+) <=> NADH(2-) + NADP(+) | intracellular | 1.6.1.1, 1.6.1.2 | GSU2065 | -
NAD nucleosidase, mitochondrial | H2O + NAD(+) <=> H(+) + nicotinamide + ADP-D-ribose | intracellular | 3.2.2.5, 3.2.2.6, 3.5.1.- | - | -
Nicotinamide amidohydrolase | H2O + nicotinamide <=> NH4(+) + nicotinate | intracellular | 3.5.1.19 | GSU2290 or MetaCyc_GH27_2323_MONOMER | -
Nicotinate D-ribonucleotide:diphosphate phosphoribosyltransferase | H(+) + nicotinate + 5-phosphoribosyl diphosphate <=> diphosphate(3-) + nicotinate beta-D-ribonucleotide | intracellular | 2.4.2.11 | GSU2289 or MetaCyc_GH27_2322_MONOMER | -
Nicotinamide-D-ribonucleotide amidohydrolase | H2O + beta-nicotinamide D-ribonucleotide <=> NH4(+) + nicotinate beta-D-ribonucleotide | intracellular | 3.5.1.42 | - | -
Nicotinamide D-ribonucleotide phosphoribohydrolase | H2O + beta-nicotinamide D-ribonucleotide <=> H(+) + nicotinamide + D-ribose 5-phosphate | intracellular | 3.2.2.14 | - | -
Nicotinamide ribonucleotide phosphohydrolase | H2O + beta-nicotinamide D-ribonucleotide <=> beta-nicotinamide D-riboside + phosphate | intracellular | 3.1.3.5 | GSU1523 | -
glycerone phosphate:iminosuccinate alkyltransferase (cyclizing) | Iminoaspartate + glycerone phosphate <=> 2 H2O + quinolinate(2-) + phosphate | intracellular | 2.5.1.72 | GSU0021 or MetaCyc_GH27_22_MONOMER | -

Genes: GSU1044, GSU1827, MetaCyc_GH27_1855_MONOMER, GSU0021, MetaCyc_GH27_22_MONOMER, GSU1936, MetaCyc_GH27_1966_MONOMER, GSU1523, GSU3210, MetaCyc_GH27_3251_MONOMER, GSU0652, MetaCyc_GH27_655_MONOMER, GSU2289, MetaCyc_GH27_2322_MONOMER, GSU2290, MetaCyc_GH27_2323_MONOMER, GSU2065, MetaCyc_GH27_2095_MONOMER

Subsystem: Nicotinate and nicotinamide metabolism